sf301 (PaulineGHG/aucomana): tRNA charging
Organism: an organism or community that the file does not name
21 reactions and 25 genes.

1. alanyl-tRNA synthetase
   a tRNAAla + ATP + L-alanine → an L-alanyl-[tRNAAla] + diphosphate + AMP  (cytosol)
   Genes: SF2720

2. arginine tRNA synthetase
   a tRNAArg + L-arginine + ATP → an L-arginyl-[tRNAArg] + diphosphate + AMP  (cytosol)
   Genes: SF1917

3. asparagine tRNA synthetase
   tRNAAsn + ATP + L-asparagine → an L-asparaginyl-[tRNAAsn] + diphosphate + AMP  (cytosol)
   Genes: SF0927

4. aspartate tRNA synthetase
   ATP + tRNAasp + L-aspartate → an L-aspartyl-[tRNAasp] + diphosphate + AMP  (cytosol)
   Genes: SF1876

5. cysteine tRNA synthetase
   a tRNACys + ATP + L-cysteine → an L-cysteinyl-[tRNACys] + diphosphate + AMP  (cytosol)
   Genes: SF0457

6. glutamate tRNA synthetase, catalytic subunit
   a tRNAglu + ATP + L-glutamate → an L-glutamyl-[tRNAGlu] + diphosphate + AMP  (cytosol)
   Genes: (SF0136) or (SF2462) or (SF0613)

7. glutamine tRNA synthetase
   a tRNAGln + ATP + L-glutamine → an L-glutaminyl-[tRNAGln] + diphosphate + AMP  (cytosol)
   Genes: SF0613

8. glycine tRNA synthetase
   a tRNAGly + glycine + ATP → a glycyl-[tRNAGly] + diphosphate + AMP  (cytosol)
   Genes: (SF3602) or (SF3603)

9. histidine tRNA synthetase
   a tRNAHis + ATP + L-histidine → an L-histidyl-[tRNAHis] + diphosphate + AMP  (cytosol)
   Genes: SF2560

10. isoleucine tRNA synthetase
   a tRNAIle + L-isoleucine + ATP → an L-isoleucyl-[tRNAIle] + diphosphate + AMP  (cytosol)
   Genes: (SF0178) or (SF0022)

11. leucine tRNA synthetase
   a tRNALeu + ATP + L-leucine → an L-leucyl-[tRNALeu] + diphosphate + AMP  (cytosol)
   Genes: SF0639

12. lysine tRNA synthetase
   L-lysine + ATP + a tRNALys → an L-lysyl-[tRNALys] + diphosphate + AMP  (cytosol)
   Genes: (SF2876) or (SF4313)

13. methionine tRNA synthetase
   elongator tRNAMet + ATP + L-methionine → an L-methionyl-[elongator tRNAMet] + diphosphate + AMP  (cytosol)
   Genes: SF2179

14. phenylalanine tRNA synthetase
   ATP + a tRNAPhe + L-phenylalanine → an L-phenylalanyl-[tRNAPhe] + diphosphate + AMP  (cytosol)
   Genes: (SF1518) or (SF1517)

15. proline tRNA synthetase
   a tRNAPro + L-proline + ATP → an L-prolyl-[tRNAPro] + diphosphate + AMP  (cytosol)
   Genes: SF0185

16. RXN-16165
   initiator tRNAMet + L-methionine + ATP → an L-methionyl-[initiator tRNAMet] + diphosphate + AMP  (cytosol)
   Genes: SF2179

17. serine tRNA synthetase
   a tRNAser + L-serine + ATP → an L-seryl-[tRNAser] + diphosphate + AMP  (cytosol)
   Genes: SF0852

18. threonine tRNA synthetase
   a tRNAThr + L-threonine + ATP → an L-threonyl-[tRNAThr] + diphosphate + AMP  (cytosol)
   Genes: SF1512

19. tryptophan tRNA synthetase
   a tRNATrp + ATP + L-tryptophan → AMP + diphosphate + an L-tryptophanyl-[tRNATrp]  (cytosol)
   Genes: SF3402

20. tyrosine tRNA synthetase
   a tRNATyr + L-tyrosine + ATP → an L-tyrosyl-[tRNATyr] + diphosphate + AMP  (cytosol)
   Genes: SF1662

21. valine tRNA synthetase
   a tRNAVal + L-valine + ATP → an L-valyl-[tRNAVal] + diphosphate + AMP  (cytosol)
   Genes: SF4231

Genes: SF2720, SF1917, SF0927, SF1876, SF0457, SF0136, SF2462, SF0613, SF3602, SF3603, SF2560, SF0178, SF0022, SF0639, SF2876, SF4313, SF2179, SF1518, SF1517, SF0185, SF0852, SF1512, SF3402, SF1662, SF4231